Tyrosine, Tryptophan, and Phenylalanine Metabolism in an organism or community that the file does not name
Subsystem of SRR9274918.asm1 (Gibbons-Lab/2021_microbiome_course_data), a genome-scale metabolic model of an organism or community that the file does not name. It holds 21 reactions and 24 genes.
The model file names no subsystems; reactions are grouped by the subsystem or pathway that their identifiers have in BiGG, VMH, KEGG or MetaCyc, so a group may be only a fragment of its pathway.

1. Aldehyde dehydrogenase  indole 3 acetaldehyde  NADP, EC 1.2.1.5
   H2O + Indole 3 acetaldehyde + NADP+ -> 2 H+ + Indole 3 acetate + NADPH  (cytosol)
   Genes: k141_45_26

2. 3-deoxy-D-arabino-heptulosonate 7-phosphate synthetase, EC 2.5.1.54
   D-Erythrose 4-phosphate + H2O + Phosphoenolpyruvate -> 2-Dehydro-3-deoxy-D-arabino-heptonate 7-phosphate + Phosphate  (cytosol)
   Genes: k141_98_39 or k141_98_40

3. 3-dehydroquinate synthase, EC 4.2.3.4
   2-Dehydro-3-deoxy-D-arabino-heptonate 7-phosphate -> 3-Dehydroquinate + Phosphate  (cytosol)
   Genes: k141_87_42

4. 3-dehydroquinate dehydratase, irreversible, EC 4.2.1.10
   3-Dehydroquinate -> 3-Dehydroshikimate + H2O  (cytosol)
   Genes: k141_13_41 or k141_87_42 or k141_87_43

5. Shikimate dehydrogenase, EC 1.1.1.25, 1.1.1.282
   3-Dehydroshikimate + H+ + NADPH <-> NADP+ + Shikimate  (cytosol)
   Genes: k141_69_75 or k141_87_42

6. Shikimate kinase, EC 2.7.1.71
   ATP + Shikimate -> ADP + H+ + Shikimate 5-phosphate  (cytosol)
   Genes: k141_87_42

7. 3-phosphoshikimate 1-carboxyvinyltransferase, EC 2.5.1.19
   Phosphoenolpyruvate + Shikimate 5-phosphate <-> 5-O-(1-Carboxyvinyl)-3-phosphoshikimate + Phosphate  (cytosol)
   Genes: k141_111_5 or k141_87_42

8. Chorismate synthase, EC 4.2.3.5
   5-O-(1-Carboxyvinyl)-3-phosphoshikimate -> Chorismate + Phosphate  (cytosol)
   Genes: k141_87_41

9. Anthranilate synthase, EC 4.1.3.27
   Chorismate + L-Glutamine -> Anthranilate + L-Glutamate + H+ + Pyruvate  (cytosol)
   Genes: k141_35_33 or k141_51_9 or (k141_35_33 and k141_51_9) or (k141_51_9 and k141_57_89)

10. Anthranilate phosphoribosyltransferase, EC 2.4.2.18
   Anthranilate + 5-Phospho-alpha-D-ribose 1-diphosphate -> Diphosphate + N-(5-Phospho-D-ribosyl)anthranilate  (cytosol)
   Genes: k141_35_33 or k141_51_9 or k141_57_89

11. Phosphoribosylanthranilate isomerase (irreversible), EC 5.3.1.24
   N-(5-Phospho-D-ribosyl)anthranilate -> 1-(2-Carboxyphenylamino)-1-deoxy-D-ribulose 5-phosphate  (cytosol)
   Genes: k141_1_32

12. Indole-3-glycerol-phosphate synthase, EC 4.1.1.48
   1-(2-Carboxyphenylamino)-1-deoxy-D-ribulose 5-phosphate + H+ -> C'-(3-Indolyl)-glycerol 3-phosphate + CO2 + H2O  (cytosol)
   Genes: k141_16_46 or k141_35_33

13. Tryptophan synthase (indoleglycerol phosphate), EC 4.2.1.20
   C'-(3-Indolyl)-glycerol 3-phosphate + L-Serine -> Glyceraldehyde 3-phosphate + H2O + L-Tryptophan  (cytosol)
   Genes: k141_16_46 or k141_16_47 or (k141_16_46 and k141_16_47)

14. Tryptophan synthase (indoleglycerol phosphate), EC 4.1.2.8, 4.2.1.20
   C'-(3-Indolyl)-glycerol 3-phosphate -> Glyceraldehyde 3-phosphate + Indole  (cytosol)
   Genes: k141_16_46 or k141_16_47 or (k141_16_46 and k141_16_47)

15. Tryptophan synthase (indole), EC 4.2.1.122, 4.2.1.20
   Indole + L-Serine -> H2O + L-Tryptophan  (cytosol)
   Genes: k141_16_46 or (k141_16_46 and k141_16_47)

16. Phenylalanine transaminase, EC 2.6.1.1, 2.6.1.5, 2.6.1.57, 2.6.1.9
   2-Oxoglutarate + L-Phenylalanine <-> L-Glutamate + Phenylpyruvate  (cytosol)
   Genes: k141_12_14 or k141_13_5 or k141_16_5 or k141_17_16 or k141_69_67 or k141_75_4

17. Tyrosine transaminase, EC 2.6.1.1, 2.6.1.5, 2.6.1.57, 2.6.1.9
   2-Oxoglutarate + L-Tyrosine <-> 3-(4-Hydroxyphenyl)pyruvate + L-Glutamate  (cytosol)
   Genes: k141_12_14 or k141_13_5 or k141_16_5 or k141_69_67 or k141_75_4

18. Tyrosine transaminase  irreversible, EC 2.6.1.1, 2.6.1.5, 2.6.1.57, 2.6.1.9
   3-(4-Hydroxyphenyl)pyruvate + L-Glutamate -> 2-Oxoglutarate + L-Tyrosine  (cytosol)
   Genes: k141_13_5 or k141_17_16

19. Chorismate mutase, EC 5.4.99.5
   Chorismate -> Prephenate  (cytosol)
   Genes: k141_80_17

20. Prephenate dehydrogenase, EC 1.3.1.12
   NAD+ + Prephenate -> 3-(4-Hydroxyphenyl)pyruvate + CO2 + NADH  (cytosol)
   Genes: k141_57_49 or k141_80_17

21. Prephenate dehydratase, EC 4.2.1.51, 4.2.1.91
   H+ + Prephenate -> CO2 + H2O + Phenylpyruvate  (cytosol)
   Genes: k141_57_48